KBase model GCF_000007465.2: Propanoate metabolism
Organism: Streptococcus mutans UA159
3 reactions and 5 genes.
The model file names no subsystems; reactions are grouped by the subsystem or pathway that their identifiers have in BiGG, VMH, KEGG or MetaCyc, so a group may be only a fragment of its pathway.

reaction | equation | compartment | EC | gene rule | PMID
propanoyl-CoA:formate C-propanoyltransferase | CoA + 2-Oxobutyrate <-> Formate + Propionyl-CoA | cytosol | 2.3.1.-, 2.3.1.54 | SMU_493 and SMU_402 | -
propanoyl-CoA:phosphate propanoyltransferase | Phosphate + Propionyl-CoA <-> CoA + Propionyl phosphate | cytosol | 2.3.1.-, 2.3.1.222, 2.3.1.8 | SMU_1043c | -
ATP:propanoate phosphotransferase | ATP + Propionate <-> ADP + Propionyl phosphate | cytosol | 2.7.2.1, 2.7.2.15 | SMU_1299c and SMU_1978 | -

Genes: SMU_493, SMU_402, SMU_1043c, SMU_1299c, SMU_1978